One subsystem of P2_C4 (Mvgnu/glyclact), a genome-scale metabolic model of an organism or community that the file does not name: 9 reactions and 15 genes.
The model file names no subsystems; reactions are grouped by the subsystem or pathway that their identifiers have in BiGG, VMH, KEGG or MetaCyc, so a group may be only a fragment of its pathway.

1. Alanine racemase, EC 5.1.1.1
   L-Alanine <=> D-Alanine  (cytosol)
   Genes: FAMNLECB_02156 or FAMNLECB_02503 or FAMNLECB_04285

2. D-Amino acid dehydrogenase, EC 1.4.99.1
   D-Alanine + FAD + H2O => FADH2 + Ammonium + Pyruvate  (cytosol)
   Genes: FAMNLECB_02504

3. L-alanine transaminase, EC 2.6.1.2
   2-Oxoglutarate + L-Alanine <=> L-Glutamate + Pyruvate  (cytosol)
   Genes: FAMNLECB_02817 or FAMNLECB_02897

4. Aspartate transaminase, EC 2.6.1.1
   2-Oxoglutarate + L-Aspartate <=> L-Glutamate + Oxaloacetate  (cytosol)
   Genes: FAMNLECB_00112 or FAMNLECB_00438 or FAMNLECB_04282

5. Aspartate racemase, EC 5.1.1.13
   D-Aspartate <=> L-Aspartate  (cytosol)
   Genes: FAMNLECB_02259

6. Asparagine synthase (glutamine-hydrolysing), EC 6.3.5.4
   L-Aspartate + ATP + L-Glutamine + H2O => AMP + L-Asparagine + L-Glutamate + H+ + Diphosphate  (cytosol)
   Genes: FAMNLECB_00383

7. L-asparaginase, EC 3.5.1.1, 3.5.1.38, 3.5.5.4
   L-Asparagine + H2O => L-Aspartate + Ammonium  (cytosol)
   Genes: FAMNLECB_00233 or FAMNLECB_00962

8. Asparagine synthetase, EC 6.3.1.1, 6.3.5.4
   L-Aspartate + ATP + Ammonium => AMP + L-Asparagine + H+ + Diphosphate  (cytosol)
   Genes: FAMNLECB_00383 or FAMNLECB_03125

9. L-aspartase, EC 4.3.1.1
   L-Aspartate => Fumarate + Ammonium  (cytosol)
   Genes: FAMNLECB_04512

Subsystem: Alanine and Aspartate Metabolism